One subsystem of Pseudomonas_E_yamanorum_MAG_01_testmultiplegenomes (TheMEMOLab/SalmonMicrobialGenomeAtlas_SMGA), a genome-scale metabolic model of an organism or community that the file does not name: 10 reactions and 21 genes.

1. chorismate mutase, EC 5.4.99.5
   chorismate -> Prephenate  (cytosol)
   Genes: Pseudomonas_E_yamanorum_MAG_01__testmultiplegenomes.RAST.CDS.2133 or Pseudomonas_E_yamanorum_MAG_01__testmultiplegenomes.RAST.CDS.2133 or Pseudomonas_E_yamanorum_MAG_01__testmultiplegenomes.RAST.CDS.3444

2. prephenate dehydratase, EC 4.2.1.51, 4.2.1.91
   H+ + Prephenate -> CO2 + H2O + keto-phenylpyruvate  (cytosol)
   Genes: Pseudomonas_E_yamanorum_MAG_01__testmultiplegenomes.RAST.CDS.2133 or Pseudomonas_E_yamanorum_MAG_01__testmultiplegenomes.RAST.CDS.2133

3. Phenylalanine Transaminase, EC 2.6.1.1, 2.6.1.5, 2.6.1.57
   2-Oxoglutarate + L-phenylalanine <-> L-glutamate + keto-phenylpyruvate  (cytosol)
   Genes: (Pseudomonas_E_yamanorum_MAG_01__testmultiplegenomes.RAST.CDS.1504 and Pseudomonas_E_yamanorum_MAG_01__testmultiplegenomes.RAST.CDS.2132) or (Pseudomonas_E_yamanorum_MAG_01__testmultiplegenomes.RAST.CDS.1373 or Pseudomonas_E_yamanorum_MAG_01__testmultiplegenomes.RAST.CDS.1142 or Pseudomonas_E_yamanorum_MAG_01__testmultiplegenomes.RAST.CDS.3316 or Pseudomonas_E_yamanorum_MAG_01__testmultiplegenomes.RAST.CDS.1113 or Pseudomonas_E_yamanorum_MAG_01__testmultiplegenomes.RAST.CDS.1875 or Pseudomonas_E_yamanorum_MAG_01__testmultiplegenomes.RAST.CDS.2681 or Pseudomonas_E_yamanorum_MAG_01__testmultiplegenomes.RAST.CDS.1406 or Pseudomonas_E_yamanorum_MAG_01__testmultiplegenomes.RAST.CDS.1647)

4. Phenylpyruvate:Oxygen Oxidoreductase (Hydroxylating, Decarboxylating), EC 1.13.11.27
   O2 + keto-phenylpyruvate -> 2-Hydroxyphenylacetate + CO2  (cytosol)
   Genes: Pseudomonas_E_yamanorum_MAG_01__testmultiplegenomes.RAST.CDS.129 or Pseudomonas_E_yamanorum_MAG_01__testmultiplegenomes.RAST.CDS.2568

5. 3-deoxy-D-arabino-heptulosonate 7-phosphate synthetase, EC 2.5.1.54
   D-Erythrose 4-phosphate + H2O + Phosphoenolpyruvate -> 2-Dehydro-3-deoxy-D-arabino-heptonate 7-phosphate + phosphate  (cytosol)
   Genes: Pseudomonas_E_yamanorum_MAG_01__testmultiplegenomes.RAST.CDS.1545 or Pseudomonas_E_yamanorum_MAG_01__testmultiplegenomes.RAST.CDS.998

6. 3-dehydroquinate synthase, EC 4.2.3.4
   2-Dehydro-3-deoxy-D-arabino-heptonate 7-phosphate -> 3-Dehydroquinate + phosphate  (cytosol)
   Genes: Pseudomonas_E_yamanorum_MAG_01__testmultiplegenomes.RAST.CDS.441

7. Quinate:pyrroloquinoline-quinone 5-oxidoreductase, EC 1.1.5.8, 1.1.99.25
   Pyrroloquinoline-quinone + Quinate -> 3-Dehydroquinate + Reduced pyrroloquinoline-quinone  (cytosol)
   Genes: Pseudomonas_E_yamanorum_MAG_01__testmultiplegenomes.RAST.CDS.3035

8. shikimate dehydrogenase, EC 1.1.1.25, 1.1.1.282
   3-Dehydroshikimate + H+ + NADPH <-> NADP+ + Shikimate  (cytosol)
   Genes: Pseudomonas_E_yamanorum_MAG_01__testmultiplegenomes.RAST.CDS.1559

9. shikimate kinase, EC 2.7.1.71
   ATP + Shikimate -> ADP + H+ + Shikimate 5-phosphate  (cytosol)
   Genes: Pseudomonas_E_yamanorum_MAG_01__testmultiplegenomes.RAST.CDS.442

10. 3-phosphoshikimate 1-carboxyvinyltransferase, EC 2.5.1.19
   Phosphoenolpyruvate + Shikimate 5-phosphate <-> 5-O-(1-Carboxyvinyl)-3-phosphoshikimate + phosphate  (cytosol)
   Genes: Pseudomonas_E_yamanorum_MAG_01__testmultiplegenomes.RAST.CDS.2131 or Pseudomonas_E_yamanorum_MAG_01__testmultiplegenomes.RAST.CDS.2131

Subsystem: Phenylalanine metabolism